A KEGG organism pathway
Organism: Molothrus ater (brown-headed cowbird) (Eukaryotes > Animals > Birds > Passeriformes)
The steps and any description are KEGG's general ones. This genome's genes are matched to them by orthology.
Only part of this genome's gene assignments is listed here. (part 4 of 9)

## Reaction sequence 58 (genes listed for only part of it)
5. L-Gulonate <=> 3-Dehydro-L-gulonate. L-Gulonate + NAD+ <=> 3-Dehydro-L-gulonate + NADH + H+ (R02640, EC 1.1.1.45). Catalysed by L-gulonate 3-dehydrogenase: CRYL1 (118699892).
6. 3-Dehydro-L-gulonate <=> L-Xylulose. Reaction R01905.
7. L-Xylulose <=> Xylitol. Reaction R01904.
8. Xylitol <=> D-Xylulose. Reaction R01896.
9. D-Xylulose <=> D-Xylulose 5-phosphate. ATP + D-Xylulose <=> ADP + D-Xylulose 5-phosphate (R01639, EC 2.7.1.17). Catalysed by xylulokinase: XYLB (118684356).

## Reaction sequence 59 (genes listed for only part of it)
1. Cholesterol <=> 20alpha-Hydroxycholesterol. Cholesterol + Oxygen + 2 H+ + 2 Reduced adrenal ferredoxin <=> 20alpha-Hydroxycholesterol + H2O + 2 Oxidized adrenal ferredoxin (R01454, EC 1.14.15.6). Catalysed by cholesterol monooxygenase (side-chain-cleaving): 118691008.
2. 20alpha-Hydroxycholesterol <=> 20alpha,22beta-Dihydroxycholesterol. 20alpha-Hydroxycholesterol + Oxygen + 2 Reduced adrenal ferredoxin + 2 H+ <=> 20alpha,22beta-Dihydroxycholesterol + H2O + 2 Oxidized adrenal ferredoxin (R04854, EC 1.14.15.6). Catalysed by cholesterol monooxygenase (side-chain-cleaving): 118691008.
3. From the substrate of step 1: Cholesterol <=> 22(R)-Hydroxycholesterol. Cholesterol + Oxygen + 2 Reduced adrenal ferredoxin + 2 H+ <=> 22(R)-Hydroxycholesterol + H2O + 2 Oxidized adrenal ferredoxin (R02723, EC 1.14.15.6). Catalysed by cholesterol monooxygenase (side-chain-cleaving): 118691008.
4. 22(R)-Hydroxycholesterol <=> 20alpha,22beta-Dihydroxycholesterol. 22(R)-Hydroxycholesterol + Oxygen + 2 Reduced adrenal ferredoxin + 2 H+ <=> 20alpha,22beta-Dihydroxycholesterol + H2O + 2 Oxidized adrenal ferredoxin (R04855, EC 1.14.15.6). Catalysed by cholesterol monooxygenase (side-chain-cleaving): 118691008.
5. 20alpha,22beta-Dihydroxycholesterol <=> Pregnenolone. 20alpha,22beta-Dihydroxycholesterol + Oxygen + 2 Reduced adrenal ferredoxin + 2 H+ <=> 4-Methylpentanal + Pregnenolone + 2 H2O + 2 Oxidized adrenal ferredoxin (R03933, EC 1.14.15.6). Catalysed by cholesterol monooxygenase (side-chain-cleaving): 118691008.
6. Pregnenolone <=> Progesterone. Reaction R02216.

## Reaction sequence 60 (genes listed for only part of it)
1. Acetyl-CoA <=> Acetoacetyl-CoA. Reaction R00238 (ACAT2, ACAT1, ACAA2, 118700630, ACAA1), as in step 28 of reaction sequence 2.
2. Acetoacetyl-CoA + Acetyl-CoA <=> (S)-3-Hydroxy-3-methylglutaryl-CoA. (S)-3-Hydroxy-3-methylglutaryl-CoA + CoA <=> Acetyl-CoA + H2O + Acetoacetyl-CoA (R01978, EC 2.3.3.10). Catalysed by hydroxymethylglutaryl-CoA synthase: HMGCS2 (118689605), HMGCS1 (118699175).
3. (S)-3-Hydroxy-3-methylglutaryl-CoA <=> (R)-Mevalonate. (R)-Mevalonate + CoA + 2 NADP+ <=> (S)-3-Hydroxy-3-methylglutaryl-CoA + 2 NADPH + 2 H+ (R02082, EC 1.1.1.34). Catalysed by hydroxymethylglutaryl-CoA reductase (NADPH): HMGCR (118699239).
4. (R)-Mevalonate <=> (R)-5-Phosphomevalonate. ATP + (R)-Mevalonate <=> ADP + (R)-5-Phosphomevalonate (R02245, EC 2.7.1.36). Catalysed by mevalonate kinase: MVK (118693076).
5. (R)-5-Phosphomevalonate <=> (R)-5-Diphosphomevalonate. ATP + (R)-5-Phosphomevalonate <=> ADP + (R)-5-Diphosphomevalonate (R03245, EC 2.7.4.2). Catalysed by phosphomevalonate kinase: PMVK (118695907).
6. (R)-5-Diphosphomevalonate <=> Isopentenyl diphosphate. Reaction R01121.
7. Isopentenyl diphosphate <=> Dimethylallyl diphosphate. Reaction R01123.

## Reaction sequence 61 (genes listed for only part of it)
1. UDP <=> dUDP. Reaction R02018 (RRM1, RRM2, RRM2B), as in step 7 of reaction sequence 5.
2. dUDP <=> dUTP. Reaction R02331 (NME3, 118693837), as in step 8 of reaction sequence 5.
3. dUTP <=> dUMP. dUTP + H2O <=> dUMP + Diphosphate (R02100, EC 3.6.1.23). Catalysed by dUTP diphosphatase: DUT (118690922).
4. dUMP <=> dTMP. Reaction R02101 or R06613.
5. dTMP <=> dTDP. ATP + dTMP <=> ADP + dTDP (R02094, EC 2.7.4.9). Catalysed by dTMP kinase: DTYMK (118690350).
6. dTDP <=> dTTP. ATP + dTDP <=> ADP + dTTP (R02093, EC 2.7.4.6). Catalysed by nucleoside-diphosphate kinase: NME3, 118693837.

## Reaction sequence 62 (genes listed for only part of it)
1. Ammonia <=> Carbamoyl phosphate. 2 ATP + Ammonia + CO2 + H2O <=> 2 ADP + Orthophosphate + Carbamoyl phosphate (R00149, EC 6.3.4.16). Catalysed by carbamoyl-phosphate synthase (ammonia): CPS1 (118688910).
2. Carbamoyl phosphate + L-Ornithine <=> L-Citrulline. Carbamoyl phosphate + L-Ornithine <=> Orthophosphate + L-Citrulline (R01398, EC 2.1.3.3). Catalysed by ornithine carbamoyltransferase: OTC (118688267).
3. L-Citrulline + L-Aspartate <=> N-(L-Arginino)succinate. ATP + L-Citrulline + L-Aspartate <=> AMP + Diphosphate + N-(L-Arginino)succinate (R01954, EC 6.3.4.5). Catalysed by argininosuccinate synthase: ASS1 (118693573).
4. N-(L-Arginino)succinate <=> L-Arginine + Fumarate. Reaction R01086.
5. L-Arginine <=> L-Ornithine + Urea. Reaction R00551 (ARG2), as in step 1 of reaction sequence 40.

## Reaction sequence 63 (genes listed for only part of it)
1. Uracil <=> 5,6-Dihydrouracil. 5,6-Dihydrouracil + NADP+ <=> Uracil + NADPH + H+ (R00978, EC 1.3.1.2). Catalysed by dihydropyrimidine dehydrogenase (NADP+): DPYD (118689401).
2. 5,6-Dihydrouracil <=> 3-Ureidopropionate. Reaction R02269.
3. 3-Ureidopropionate <=> beta-Alanine. 3-Ureidopropionate + H2O <=> beta-Alanine + CO2 + Ammonia (R00905, EC 3.5.1.6). Catalysed by beta-ureidopropionase: UPB1 (118692903).
4. New starting compound: Thymine <=> (R)-5,6-Dihydrothymine. (R)-5,6-Dihydrothymine + NADP+ <=> Thymine + NADPH + H+ (R01415, EC 1.3.1.2). Catalysed by dihydropyrimidine dehydrogenase (NADP+): DPYD.
5. (R)-5,6-Dihydrothymine <=> (R)-3-Ureidoisobutyrate. Reaction R03055.
6. (R)-3-Ureidoisobutyrate <=> (R)-3-Amino-2-methylpropanoate. (R)-3-Ureidoisobutyrate + H2O <=> (R)-3-Amino-2-methylpropanoate + CO2 + Ammonia (R04666, EC 3.5.1.6). Catalysed by beta-ureidopropionase: UPB1.

## Reaction sequence 64 (genes listed for only part of it)
1. UMP <=> UDP. Reaction R00158.
2. UDP <=> UTP. ATP + UDP <=> ADP + UTP (R00156, EC 2.7.4.6). Catalysed by nucleoside-diphosphate kinase: NME3, 118693837.
3. UTP <=> CTP. ATP + UTP + Ammonia <=> ADP + Orthophosphate + CTP (R00571, EC 6.3.4.2). Catalysed by CTP synthase: CTPS2 (118686729), CTPS1 (118695391). Alternatively: ATP + UTP + L-Glutamine + H2O <=> ADP + Orthophosphate + CTP + L-Glutamate (R00573, EC 6.3.4.2). Catalysed by CTP synthase: CTPS2, CTPS1.
4. CTP <=> CDP. ATP + CDP <=> ADP + CTP (R00570, EC 2.7.4.6). Catalysed by nucleoside-diphosphate kinase: NME3, 118693837.

## Reaction sequence 65 (genes listed for only part of it)
1. [Protein]-L-serine + UDP-N-acetyl-D-galactosamine <=> Tn antigen. Reaction R05907.
2. Tn antigen <=> Thomsen-Friedenreich antigen. UDP-D-galactose + Tn antigen <=> UDP + Thomsen-Friedenreich antigen (R05908, EC 2.4.1.122). Catalysed by glycoprotein-N-acetylgalactosamine 3-beta-galactosyltransferase: C1GALT1 (118701741).
3. Thomsen-Friedenreich antigen <=> (Gal)1 (GalNAc)1 (GlcNAc)1 (Ser/Thr)1. UDP-N-acetyl-D-glucosamine + Thomsen-Friedenreich antigen <=> UDP + G00025 (R05912, EC 2.4.1.102). Catalysed by beta-1,3-galactosyl-O-glycosyl-glycoprotein beta-1,6-N-acetylglucosaminyltransferase: GCNT1 (118698991); N-acetylglucosaminyltransferase 3, mucin type: GCNT3 (118690989); beta-1,6-N-acetylglucosaminyltransferase 4: GCNT4 (118699518).
4. From the product of step 1: Tn antigen <=> (GalNAc)1 (GlcNAc)1 (Ser/Thr)1. Reaction R05909.
5. (GalNAc)1 (GlcNAc)1 (Ser/Thr)1 <=> (GalNAc)1 (GlcNAc)2 (Ser/Thr)1. UDP-N-acetyl-D-glucosamine + G00028 <=> UDP + G00029 (R05915, EC 2.4.1.148). Catalysed by N-acetylglucosaminyltransferase 3, mucin type: GCNT3.
6. From the product of step 1: Tn antigen <=> (GalNAc)1 (GlcNAc)1 (Ser/Thr)1. UDP-N-acetyl-D-glucosamine + Tn antigen <=> UDP + G00031 (R05910, EC 2.4.1.102). Catalysed by beta-1,3-galactosyl-O-glycosyl-glycoprotein beta-1,6-N-acetylglucosaminyltransferase: GCNT1.

## Reaction sequence 66 (genes listed for only part of it)
1. L-Tyrosine <=> 3-(4-Hydroxyphenyl)pyruvate. L-Tyrosine + 2-Oxoglutarate <=> 3-(4-Hydroxyphenyl)pyruvate + L-Glutamate (R00734, EC 2.6.1.1). Catalysed by aspartate aminotransferase, mitochondrial: GOT2 (118691222).
2. 3-(4-Hydroxyphenyl)pyruvate <=> Homogentisate. Reaction R02521.
3. Homogentisate <=> 4-Maleylacetoacetate. Homogentisate + Oxygen <=> 4-Maleylacetoacetate (R02519, EC 1.13.11.5). Catalysed by homogentisate 1,2-dioxygenase: HGD (118688077).
4. 4-Maleylacetoacetate <=> 4-Fumarylacetoacetate (R03181, EC 5.2.1.2). Catalysed by maleylacetoacetate isomerase: GSTZ1 (118687686).
5. 4-Fumarylacetoacetate <=> Acetoacetate + Fumarate. Acetoacetate + Fumarate <=> 4-Fumarylacetoacetate + H2O (R01364, EC 3.7.1.2). Catalysed by fumarylacetoacetase: FAH (118690771).

## Reaction sequence 67 (genes listed for only part of it)
1. (6Z,9Z,12Z,15Z,18Z,21Z)-Tetracosahexaenoyl-CoA => (2E,6Z,9Z,12Z,15Z,18Z,21Z)-Tetracosaheptaenoyl-CoA. (6Z,9Z,12Z,15Z,18Z,21Z)-Tetracosahexaenoyl-CoA + Oxygen <=> (2E,6Z,9Z,12Z,15Z,18Z,21Z)-Tetracosaheptaenoyl-CoA + Hydrogen peroxide (R07934, EC 1.3.3.6). Catalysed by acyl-CoA oxidase: ACOX3, ACOX1.
2. (2E,6Z,9Z,12Z,15Z,18Z,21Z)-Tetracosaheptaenoyl-CoA => (3R,6Z,9Z,12Z,15Z,18Z,21Z)-3-Hydroxytetracosahexaenoyl-CoA. Reaction R07935.
3. (3R,6Z,9Z,12Z,15Z,18Z,21Z)-3-Hydroxytetracosahexaenoyl-CoA => (6Z,9Z,12Z,15Z,18Z,21Z)-3-Oxotetracosahexaenoyl-CoA. Reaction R07936.
4. (6Z,9Z,12Z,15Z,18Z,21Z)-3-Oxotetracosahexaenoyl-CoA => (4Z,7Z,10Z,13Z,16Z,19Z)-Docosahexaenoyl-CoA. (4Z,7Z,10Z,13Z,16Z,19Z)-Docosahexaenoyl-CoA + Acetyl-CoA <=> CoA + (6Z,9Z,12Z,15Z,18Z,21Z)-3-Oxotetracosahexaenoyl-CoA (R07937, EC 2.3.1.16, 2.3.1.176). Catalysed by acetyl-CoA acyltransferase 1: ACAA1; sterol carrier protein 2: SCP2.
5. New starting compound: (6Z,9Z,12Z,15Z,18Z)-Tetracosapentaenoyl-CoA => (2E,6Z,9Z,12Z,15Z,18Z)-Tetracosahexaenoyl-CoA. (6Z,9Z,12Z,15Z,18Z)-Tetracosapentaenoyl-CoA + Oxygen <=> (2E,6Z,9Z,12Z,15Z,18Z)-Tetracosahexaenoyl-CoA + Hydrogen peroxide (R07950, EC 1.3.3.6). Catalysed by acyl-CoA oxidase: ACOX3, ACOX1.
6. (2E,6Z,9Z,12Z,15Z,18Z)-Tetracosahexaenoyl-CoA => (3R,6Z,9Z,12Z,15Z,18Z)-3-Hydroxytetracosapentaenoyl-CoA. Reaction R07951.
7. (3R,6Z,9Z,12Z,15Z,18Z)-3-Hydroxytetracosapentaenoyl-CoA => (6Z,9Z,12Z,15Z,18Z)-3-Oxotetracosapentaenoyl-CoA. Reaction R07952.
8. (6Z,9Z,12Z,15Z,18Z)-3-Oxotetracosapentaenoyl-CoA => (4Z,7Z,10Z,13Z,16Z)-Docosapentaenoyl-CoA. (4Z,7Z,10Z,13Z,16Z)-Docosapentaenoyl-CoA + Acetyl-CoA <=> CoA + (6Z,9Z,12Z,15Z,18Z)-3-Oxotetracosapentaenoyl-CoA (R07953, EC 2.3.1.16, 2.3.1.176). Catalysed by acetyl-CoA acyltransferase 1: ACAA1; sterol carrier protein 2: SCP2.

## Reaction sequence 68 (genes listed for only part of it)
1. Betaine <=> N,N-Dimethylglycine. Reaction R13016.
2. N,N-Dimethylglycine <=> Sarcosine. Reaction R01565 (DMGDH), as in step 2 of reaction sequence 39.
3. Sarcosine <=> Glycine. Sarcosine + H2O + Oxygen <=> Glycine + Formaldehyde + Hydrogen peroxide (R00610, EC 1.5.3.1). Catalysed by sarcosine oxidase / L-pipecolate oxidase: PIPOX (118694152).
4. Glycine <=> L-Serine. Reaction R00945 (SHMT1, SHMT2), as in step 6 of reaction sequence 51.
5. L-Serine <=> Pyruvate. L-Serine <=> Pyruvate + Ammonia (R00220, EC 4.3.1.19). Catalysed by threonine dehydratase: 118688404.

## Reaction sequence 69 (genes listed for only part of it)
1. GMP <=> Guanosine. GMP + H2O <=> Guanosine + Orthophosphate (R01227, EC 3.1.3.5). Catalysed by 5'-nucleotidase: NT5C1B, 118687791, NT5C2, NT5M, NT5C, 118695297, NT5C1A; 5'-nucleotidase: NT5E.
2. Guanosine <=> Guanine. Reaction R02147.
3. Guanine <=> Xanthine. Guanine + H2O <=> Xanthine + Ammonia (R01676, EC 3.5.4.3). Catalysed by guanine deaminase: GDA (118699155).
4. Xanthine <=> Urate. Reaction R02103 (XDH), as in step 7 of reaction sequence 56. Alternatively: Reaction R02107 (XDH), as in step 7 of reaction sequence 56.

## Reaction sequence 70 (genes listed for only part of it)
1. Ammonia <=> L-Glutamine. ATP + L-Glutamate + Ammonia <=> ADP + Orthophosphate + L-Glutamine (R00253, EC 6.3.1.2). Catalysed by glutamine synthetase: GLUL (118689432), 118693407.
2. L-Glutamine <=> Carbamoyl phosphate. 2 ATP + L-Glutamine + HCO3- + H2O <=> 2 ADP + Orthophosphate + L-Glutamate + Carbamoyl phosphate (R00575, EC 6.3.5.5). Catalysed by carbamoyl-phosphate synthase / aspartate carbamoyltransferase / dihydroorotase: CAD (118700612).
3. Carbamoyl phosphate <=> L-Citrulline. Reaction R01398 (OTC), as in step 2 of reaction sequence 62.
4. L-Citrulline <=> N-(L-Arginino)succinate. Reaction R01954 (ASS1), as in step 3 of reaction sequence 62.
5. N-(L-Arginino)succinate <=> L-Arginine. Reaction R01086.
6. L-Arginine <=> CO2 + Ammonia. Reaction R13308.

## Reaction sequence 71 (genes listed for only part of it)
1. L-Methionine <=> S-Adenosyl-L-methionine. Orthophosphate + Diphosphate + S-Adenosyl-L-methionine <=> ATP + L-Methionine + H2O (R00177, EC 2.5.1.6). Catalysed by S-adenosylmethionine synthetase: MAT1A (118688250), MAT2B (118692097), MAT2A (118695200).
2. S-Adenosyl-L-methionine <=> S-Adenosyl-L-homocysteine. S-Adenosyl-L-methionine + DNA cytosine <=> S-Adenosyl-L-homocysteine + 5-Methylcytosine in DNA (R04858, EC 2.1.1.37). Catalysed by DNA (cytosine-5)-methyltransferase 3: DNMT3A (118700595).
3. S-Adenosyl-L-homocysteine <=> L-Homocysteine. S-Adenosyl-L-homocysteine + H2O <=> Adenosine + L-Homocysteine (R00192, EC 3.13.2.1). Catalysed by adenosylhomocysteinase: AHCY (118694611), AHCYL1 (118696245), AHCYL2 (118697827).
4. L-Serine + L-Homocysteine <=> L-Cystathionine. Reaction R01290.

## Reaction sequence 72 (genes listed for only part of it)
1. IMP <=> Xanthosine 5'-phosphate. Reaction R01130.
2. Xanthosine 5'-phosphate <=> GMP. ATP + Xanthosine 5'-phosphate + Ammonia <=> AMP + Diphosphate + GMP (R01230, EC 6.3.5.2). Catalysed by GMP synthase (glutamine-hydrolysing): GMPS (118690197). Alternatively: ATP + Xanthosine 5'-phosphate + L-Glutamine + H2O <=> AMP + Diphosphate + GMP + L-Glutamate (R01231, EC 6.3.5.2). Catalysed by GMP synthase (glutamine-hydrolysing): GMPS.
3. GMP <=> GDP. Reaction R00332.
4. GDP <=> GTP. ATP + GDP <=> ADP + GTP (R00330, EC 2.7.4.6). Catalysed by nucleoside-diphosphate kinase: NME3, 118693837.

## Reaction sequence 73 (genes listed for only part of it)
1. 1D-myo-Inositol 1,3,4,5-tetrakisphosphate <=> 1D-myo-Inositol 1,3,4-trisphosphate. 1D-myo-Inositol 1,3,4,5-tetrakisphosphate + H2O <=> 1D-myo-Inositol 1,3,4-trisphosphate + Orthophosphate (R03430, EC 3.1.3.56). Catalysed by inositol polyphosphate 5-phosphatase INPP5J/K: INPP5K (118694200).
2. 1D-myo-Inositol 1,3,4-trisphosphate <=> D-myo-Inositol 3,4-bisphosphate. Reaction R03427.
3. D-myo-Inositol 3,4-bisphosphate <=> 1D-myo-Inositol 3-phosphate. D-myo-Inositol 3,4-bisphosphate + H2O <=> 1D-myo-Inositol 3-phosphate + Orthophosphate (R04372, EC 3.1.3.66). Catalysed by inositol polyphosphate-4-phosphatase: INPP4B (118686689), INPP4A (118690006).
4. 1D-myo-Inositol 3-phosphate <=> myo-Inositol. 1D-myo-Inositol 3-phosphate + H2O <=> myo-Inositol + Orthophosphate (R01187, EC 3.1.3.25). Catalysed by myo-inositol-1(or 4)-monophosphatase: IMPA2 (118700122), IMPA1 (118701958).

## Reaction sequence 74 (genes listed for only part of it)
1. L-Histidine <=> Urocanate. L-Histidine <=> Urocanate + Ammonia (R01168, EC 4.3.1.3). Catalysed by histidine ammonia-lyase: HAL (118698487).
2. Urocanate <=> 4-Imidazolone-5-propanoate. 4-Imidazolone-5-propanoate <=> Urocanate + H2O (R02914, EC 4.2.1.49). Catalysed by urocanate hydratase: UROC1 (118691670).
3. 4-Imidazolone-5-propanoate <=> N-Formimino-L-glutamate. 4-Imidazolone-5-propanoate + H2O <=> N-Formimino-L-glutamate (R02288, EC 3.5.2.7). Catalysed by imidazolonepropionase: AMDHD1 (118698482).
4. N-Formimino-L-glutamate <=> N-Formyl-L-glutamate. Reaction R02286.
5. N-Formyl-L-glutamate <=> L-Glutamate. Reaction R00525.

## Reaction sequence 75 (genes listed for only part of it)
1. Glycine + Lipoylprotein <=> [Protein]-S8-aminomethyldihydrolipoyllysine + CO2. Reaction R03425.
2. [Protein]-S8-aminomethyldihydrolipoyllysine + Tetrahydrofolate <=> Dihydrolipoylprotein + 5,10-Methylenetetrahydrofolate + Ammonia (R04125, EC 2.1.2.10). Catalysed by glycine cleavage system T protein (aminomethyltransferase): AMT.
3. Dihydrolipoylprotein <=> Lipoylprotein. Dihydrolipoylprotein + NAD+ <=> Lipoylprotein + NADH + H+ (R03815, EC 1.8.1.4). Catalysed by dihydrolipoyl dehydrogenase: DLD.
4. From the substrate of step 2: Glycine + Tetrahydrofolate <=> Ammonia + 5,10-Methylenetetrahydrofolate. Reaction R01221 (DLD, AMT, GCSH), as in step 10 of reaction sequence 51.

## Reaction sequence 76 (genes listed for only part of it)
1. (Glc)3 (GlcNAc)2 (Man)9 (Asn)1 <=> (Glc)2 (GlcNAc)2 (Man)9 (Asn)1. H2O + G00009 <=> beta-D-Glucose + G00171 (R05979, EC 3.2.1.106). Catalysed by mannosyl-oligosaccharide glucosidase: MOGS (118686409).
2. (Glc)2 (GlcNAc)2 (Man)9 (Asn)1 <=> (Glc)1 (GlcNAc)2 (Man)9 (Asn)1. Reaction R05980.
3. (Glc)1 (GlcNAc)2 (Man)9 (Asn)1 <=> (GlcNAc)2 (Man)9 (Asn)1. Reaction R05981.
4. (GlcNAc)2 (Man)9 (Asn)1 <=> (GlcNAc)2 (Man)8 (Asn)1. H2O + G00011 <=> D-Mannose + G10694 (R06722, EC 3.2.1.209). Catalysed by endoplasmic reticulum Man9GlcNAc2 1,2-alpha-mannosidase: MAN1B1 (118693563).
5. (GlcNAc)2 (Man)8 (Asn)1 <=> (GlcNAc)2 (Man)5 (Asn)1. G10694 + 3 H2O <=> G00012 + 3 D-Mannose (R12479, EC 3.2.1.113). Catalysed by mannosyl-oligosaccharide alpha-1,2-mannosidase: MAN1A2 (118684524), MAN1A1 (118685135), MAN1C1 (118695444).

## Reaction sequence 77 (genes listed for only part of it)
1. Dermatan sulfate <=> (GalNAc)2 (GlcA)1 (LIdoA)1 (S)3. Reaction R07820.
2. (GalNAc)2 (GlcA)1 (LIdoA)1 (S)3 <=> (GalNAc)2 (GlcA)1 (LIdoA)1 (S)2. G13041 + H2O <=> G13042 + Sulfate (R07821, EC 3.1.6.13). Catalysed by iduronate 2-sulfatase: IDS.
3. (GalNAc)2 (GlcA)1 (LIdoA)1 (S)2 <=> (GalNAc)2 (GlcA)1 (S)2. G13042 + H2O <=> G12336 + L-Iduronic acid (R07822, EC 3.2.1.76). Catalysed by L-iduronidase: IDUA.
4. (GalNAc)2 (GlcA)1 (S)2 <=> (GalNAc)2 (GlcA)1 (S)1. Reaction R07823.
5. (GalNAc)2 (GlcA)1 (S)1 <=> DWA-2. G13043 + H2O <=> DWA-2 + N-Acetylgalactosamine (R07824, EC 3.2.1.35). Catalysed by hyaluronoglucosaminidase: HYAL3 (118691843), HYAL1 (118691877), SPAM1 (118697526), 118698168.

## Reaction sequence 78 (genes listed for only part of it)
1. GTP <=> (8S)-3',8-Cyclo-7,8-dihydroguanosine 5'-triphosphate. Reaction R09394.
2. (8S)-3',8-Cyclo-7,8-dihydroguanosine 5'-triphosphate <=> Precursor Z. Reaction R11372.
3. Precursor Z <=> Molybdopterin. Precursor Z + 2 Thiocarboxy-[sulfur-carrier protein] <=> Molybdopterin + 2 Sulfur-carrier protein (R09395, EC 2.8.1.12). Catalysed by molybdopterin synthase catalytic subunit: MOCS2 (118699830).
4. Molybdopterin <=> Adenylated molybdopterin. ATP + Molybdopterin <=> Diphosphate + Adenylated molybdopterin (R09726, EC 2.7.7.75). Catalysed by gephyrin: GPHN (118686949).
5. Adenylated molybdopterin <=> Molybdoenzyme molybdenum cofactor. Adenylated molybdopterin + Molybdate <=> Molybdoenzyme molybdenum cofactor + AMP + H2O (R09735, EC 2.10.1.1). Catalysed by gephyrin: GPHN.

## Reaction sequence 79 (genes listed for only part of it)
1. L-Ornithine <=> L-Glutamate 5-semialdehyde. L-Ornithine + 2-Oxoglutarate <=> L-Glutamate 5-semialdehyde + L-Glutamate (R00667, EC 2.6.1.13). Catalysed by ornithine--oxo-acid transaminase: OAT (118688375).
2. L-Glutamate 5-semialdehyde <=> (S)-1-Pyrroline-5-carboxylate. L-Glutamate 5-semialdehyde <=> (S)-1-Pyrroline-5-carboxylate + H2O (R03314). Non-enzymatic.
3. (S)-1-Pyrroline-5-carboxylate <=> L-Proline. L-Proline + NAD+ <=> (S)-1-Pyrroline-5-carboxylate + NADH + H+ (R01248, EC 1.5.1.2). Catalysed by pyrroline-5-carboxylate reductase: PYCR1. Alternatively: Reaction R01251 (PYCR1), as in step 4 of reaction sequence 33.
4. L-Proline <=> (S)-1-Pyrroline-5-carboxylate. Reaction R01253.

## Reaction sequence 80 (genes listed for only part of it)
1. Putrescine <=> N-Acetylputrescine. Reaction R01156.
2. N-Acetylputrescine <=> N4-Acetylaminobutanal. N-Acetylputrescine + H2O + Oxygen <=> N4-Acetylaminobutanal + Ammonia + Hydrogen peroxide (R04025, EC 1.4.3.4). Catalysed by monoamine oxidase: MAOB (118686133), 118691073.
3. N4-Acetylaminobutanal <=> 4-Acetamidobutanoate. N4-Acetylaminobutanal + NAD+ + H2O <=> 4-Acetamidobutanoate + NADH + H+ (R05050, EC 1.2.1.3). Catalysed by aldehyde dehydrogenase family 9 member A1: ALDH9A1 (118689377); aldehyde dehydrogenase family 7 member A1: ALDH7A1.
4. 4-Acetamidobutanoate <=> 4-Aminobutanoate. Reaction R01987.

## Reaction sequence 81 (genes listed for only part of it)
1. [Protein]-L-serine <=> (Xyl)1 (Ser)1. UDP-D-xylose + [Protein]-L-serine <=> UDP + G00154 (R05925, EC 2.4.2.26). Catalysed by protein xylosyltransferase: XYLT1 (118692448), XYLT2 (118693806).
2. (Xyl)1 (Ser)1 <=> (Gal)1 (Xyl)1 (Ser)1. UDP-D-galactose + G00154 <=> UDP + G00155 (R05926, EC 2.4.1.133). Catalysed by xylosylprotein 4-beta-galactosyltransferase: B4GALT7 (118692311).
3. (Gal)1 (Xyl)1 (Ser)1 <=> (Gal)2 (Xyl)1 (Ser)1. Reaction R05927.
4. (Gal)2 (Xyl)1 (Ser)1 <=> (Gal)2 (GlcA)1 (Xyl)1 (Ser)1. Reaction R05928.

## Reaction sequence 82 (genes listed for only part of it)
1. Propanoyl-CoA <=> (S)-Methylmalonyl-CoA. ATP + Propanoyl-CoA + HCO3- <=> ADP + Orthophosphate + (S)-Methylmalonyl-CoA (R01859, EC 6.4.1.3). Catalysed by propionyl-CoA carboxylase alpha subunit: PCCA (118692869); propionyl-CoA carboxylase beta subunit: PCCB (118690403).
2. (S)-Methylmalonyl-CoA <=> (R)-Methylmalonyl-CoA. Reaction R02765.
3. (R)-Methylmalonyl-CoA <=> Succinyl-CoA (R00833, EC 5.4.99.2). Catalysed by methylmalonyl-CoA mutase: MMUT (118684889).

## Reaction sequence 83 (genes listed for only part of it)
1. D-Galactose <=> alpha-D-Galactose (R10619, EC 5.1.3.3). Catalysed by aldose 1-epimerase: GALM (118684686).
2. alpha-D-Galactose <=> alpha-D-Galactose 1-phosphate. Reaction R01092.
3. alpha-D-Galactose 1-phosphate + UDP-glucose <=> UDP-alpha-D-galactose + D-Glucose 1-phosphate. Reaction R00955.
4. UDP-alpha-D-galactose <=> UDP-glucose. UDP-glucose <=> UDP-alpha-D-galactose (R00291, EC 5.1.3.2). Catalysed by UDP-glucose 4-epimerase: GALE (118695467).

## Reaction sequence 84 (genes listed for only part of it)
1. Lactosylceramide <=> GM3. Reaction R05937.
2. GM3 <=> GD3. CMP-N-acetylneuraminate + GM3 <=> CMP + GD3 (R05940, EC 2.4.3.8). Catalysed by alpha-N-acetylneuraminate alpha-2,8-sialyltransferase (sialyltransferase 8A): ST8SIA1 (118697568).
3. GD3 <=> GT3. CMP-N-acetylneuraminate + GD3 <=> CMP + GT3 (R05947, EC 2.4.3.8). Catalysed by alpha-N-acetyl-neuraminate alpha-2,8-sialyltransferase (sialyltransferase 8E): ST8SIA5 (118699188); alpha-N-acetylneuraminate alpha-2,8-sialyltransferase (sialyltransferase 8A): ST8SIA1.

## Reaction sequence 85
1. Starch <=> D-Glucose 1-phosphate. Starch + Orthophosphate <=> Amylose + D-Glucose 1-phosphate (R02111, EC 2.4.1.1). Catalysed by glycogen debranching enzyme: AGL (118689373).
2. D-Glucose 1-phosphate <=> D-Glucose 6-phosphate (R08639, EC 5.4.2.2). Catalysed by phosphoglucomutase: PGM1.

## Further reactions
  Cholesterol <=> 7alpha-Hydroxycholesterol. Cholesterol + Oxygen + [Reduced NADPH---hemoprotein reductase] <=> 7alpha-Hydroxycholesterol + [Oxidized NADPH---hemoprotein reductase] + H2O (R01463, EC 1.14.14.23). Catalysed by cholesterol 7alpha-monooxygenase: 118701786.
  7alpha-Hydroxycholest-4-en-3-one <=> 4-Cholesten-7alpha,12alpha-diol-3-one. 7alpha-Hydroxycholest-4-en-3-one + [Reduced NADPH---hemoprotein reductase] + Oxygen <=> 4-Cholesten-7alpha,12alpha-diol-3-one + [Oxidized NADPH---hemoprotein reductase] + H2O (R04826, EC 1.14.14.139). Catalysed by sterol 12-alpha-hydroxylase: 118684068.
  (25R)-3alpha,7alpha,12alpha-Trihydroxy-5beta-cholestan-26-oyl-CoA <=> (25S)-3alpha,7alpha,12alpha-Trihydroxy-5beta-cholestan-26-oyl-CoA (R08734, EC 5.1.99.4). Catalysed by alpha-methylacyl-CoA racemase: AMACR (118699589).
  (25R)-3alpha,7alpha-Dihydroxy-5beta-cholestanoyl-CoA <=> (25S)-3alpha,7alpha-Dihydroxy-5beta-cholestanoyl-CoA (R08739, EC 5.1.99.4). Catalysed by alpha-methylacyl-CoA racemase: AMACR.
  Delta7-Avenasterol <=> 5-Dehydroavenasterol. Delta7-Avenasterol + 2 Ferrocytochrome b5 + Oxygen + 2 H+ <=> 5-Dehydroavenasterol + 2 Ferricytochrome b5 + 2 H2O (R07486, EC 1.14.19.20). Catalysed by Delta7-sterol 5-desaturase: SC5D.
  Isofucosterol <=> beta-Sitosterol. Isofucosterol + NADPH + H+ <=> beta-Sitosterol + NADP+ (R07488, EC 1.3.1.-). Catalysed by Delta24-sterol reductase: DHCR24.
  Episterol <=> 5-Dehydroepisterol. Episterol + 2 Ferrocytochrome b5 + Oxygen + 2 H+ <=> 5-Dehydroepisterol + 2 Ferricytochrome b5 + 2 H2O (R07491, EC 1.14.19.20). Catalysed by Delta7-sterol 5-desaturase: SC5D.
  24-Methylenecholesterol <=> Campesterol. 24-Methylenecholesterol + NADPH + H+ <=> Campesterol + NADP+ (R07493, EC 1.3.1.-). Catalysed by Delta24-sterol reductase: DHCR24.
  (3S)-Citramalyl-CoA <=> Acetyl-CoA + Pyruvate (R00237, EC 4.1.3.25). Catalysed by (S)-citramalyl-CoA lyase: CLYBL (118701918).
  OPC8-CoA <=> trans-2-Enoyl-OPC8-CoA. OPC8-CoA + FAD <=> trans-2-Enoyl-OPC8-CoA + FADH2 (R07888, EC 1.3.3.6). Catalysed by acyl-CoA oxidase: ACOX3, ACOX1.
  3-Oxo-OPC8-CoA <=> OPC6-CoA. OPC6-CoA + Acetyl-CoA <=> CoA + 3-Oxo-OPC8-CoA (R07891, EC 2.3.1.16). Catalysed by acetyl-CoA acyltransferase 1: ACAA1.
  OPC6-CoA <=> trans-2-Enoyl-OPC6-CoA. OPC6-CoA + FAD <=> trans-2-Enoyl-OPC6-CoA + FADH2 (R07892, EC 1.3.3.6). Catalysed by acyl-CoA oxidase: ACOX3, ACOX1.
  3-Oxo-OPC6-CoA <=> OPC4-CoA. OPC4-CoA + Acetyl-CoA <=> CoA + 3-Oxo-OPC6-CoA (R07895, EC 2.3.1.16). Catalysed by acetyl-CoA acyltransferase 1: ACAA1.
  OPC4-CoA <=> trans-2-Enoyl-OPC4-CoA. OPC4-CoA + FAD <=> trans-2-Enoyl-OPC4-CoA + FADH2 (R07896, EC 1.3.3.6). Catalysed by acyl-CoA oxidase: ACOX3, ACOX1.
  3-Oxo-OPC4-CoA <=> (+)-7-Isojasmonic acid CoA. (+)-7-Isojasmonic acid CoA + Acetyl-CoA <=> CoA + 3-Oxo-OPC4-CoA (R07899, EC 2.3.1.16). Catalysed by acetyl-CoA acyltransferase 1: ACAA1.
  Pyruvate <=> Oxaloacetate. ATP + Pyruvate + HCO3- <=> ADP + Orthophosphate + Oxaloacetate (R00344, EC 6.4.1.1). Catalysed by pyruvate carboxylase: PC (118701037).
  Citrate <=> Acetyl-CoA. ATP + Citrate + CoA <=> ADP + Orthophosphate + Acetyl-CoA + Oxaloacetate (R00352, EC 2.3.3.8). Catalysed by ATP citrate (pro-S)-lyase: ACLY (118696590).
  2-Oxoglutarate <=> L-Glutamate. L-Glutamate + NADP+ + H2O <=> 2-Oxoglutarate + Ammonia + NADPH + H+ (R00248, EC 1.4.1.3). Catalysed by glutamate dehydrogenase (NAD(P)+): GLUD1 (118688402).
  D-Erythrose 4-phosphate + Glycerone phosphate <=> Sedoheptulose 1,7-bisphosphate. Sedoheptulose 1,7-bisphosphate <=> Glycerone phosphate + D-Erythrose 4-phosphate (R01829, EC 4.1.2.13). Catalysed by fructose-bisphosphate aldolase, class I: ALDOC, ALDOB.
  7,8-Dihydroneopterin 3'-triphosphate <=> 7,8-Dihydroneopterin. 7,8-Dihydroneopterin 3'-triphosphate + 3 H2O <=> 7,8-Dihydroneopterin + 3 Orthophosphate (R04620, EC 3.1.3.1). Catalysed by alkaline phosphatase: 118690304.
  Dihydrofolate <=> Tetrahydrofolate. Tetrahydrofolate + NAD+ <=> Dihydrofolate + NADH + H+ (R00936, EC 1.5.1.3). Catalysed by dihydrofolate reductase: DHFR (118699800).
  Dihydrofolate <=> Tetrahydrofolate. Tetrahydrofolate + NADP+ <=> Dihydrofolate + NADPH + H+ (R00939, EC 1.5.1.3). Catalysed by dihydrofolate reductase: DHFR.
  S-Adenosyl-L-methionine <=> S-Adenosylmethioninamine. S-Adenosyl-L-methionine + H+ <=> S-Adenosylmethioninamine + CO2 (R00178, EC 4.1.1.50). Catalysed by S-adenosylmethionine decarboxylase: AMD1 (118684910).
  S-Methyl-5-thio-D-ribulose 1-phosphate <=> 2,3-Diketo-5-methylthiopentyl-1-phosphate. S-Methyl-5-thio-D-ribulose 1-phosphate <=> 2,3-Diketo-5-methylthiopentyl-1-phosphate + H2O (R07392, EC 4.2.1.109). Catalysed by methylthioribulose-1-phosphate dehydratase: APIP (118687302).
  2,3-Diketo-5-methylthiopentyl-1-phosphate <=> 1,2-Dihydroxy-5-(methylthio)pent-1-en-3-one. 2,3-Diketo-5-methylthiopentyl-1-phosphate + H2O <=> 1,2-Dihydroxy-5-(methylthio)pent-1-en-3-one + Orthophosphate (R07395, EC 3.1.3.77). Catalysed by enolase-phosphatase E1: ENOPH1 (118686262).
  1,2-Dihydroxy-5-(methylthio)pent-1-en-3-one <=> 4-Methylthio-2-oxobutanoic acid. 1,2-Dihydroxy-5-(methylthio)pent-1-en-3-one + Oxygen <=> 4-Methylthio-2-oxobutanoic acid + Formate (R07364, EC 1.13.11.54). Catalysed by 1,2-dihydroxy-3-keto-5-methylthiopentene dioxygenase: ADI1 (118685527).
  3-Methyl-2-oxobutanoic acid <=> L-Valine. L-Valine + 2-Oxoglutarate <=> 3-Methyl-2-oxobutanoic acid + L-Glutamate (R01214, EC 2.6.1.42). Catalysed by branched-chain amino acid aminotransferase: BCAT1.
  (S)-3-Methyl-2-oxopentanoic acid <=> L-Isoleucine. L-Isoleucine + 2-Oxoglutarate <=> (S)-3-Methyl-2-oxopentanoic acid + L-Glutamate (R02199, EC 2.6.1.42). Catalysed by branched-chain amino acid aminotransferase: BCAT1.
  D-Glycerate <=> 2-Phospho-D-glycerate. D-Glycerate + ATP <=> 2-Phospho-D-glycerate + ADP (R08572, EC 2.7.1.165). Catalysed by glycerate 2-kinase: GLYCTK (118691561).
  L-Glutamate <=> L-Glutamyl-tRNA(Glu). tRNA(Glu) + L-Glutamate + ATP <=> L-Glutamyl-tRNA(Glu) + Diphosphate + AMP (R05578, EC 6.1.1.17). Catalysed by glutamyl-tRNA synthetase: EARS2 (118692427); bifunctional glutamyl/prolyl-tRNA synthetase: EPRS1 (118700209).
  Malonyl-[acp] methyl ester <=> 3-Ketoglutaryl-[acp] methyl ester. Malonyl-[acp] methyl ester + Malonyl-[acyl-carrier protein] <=> 3-Ketoglutaryl-[acp] methyl ester + CO2 + Acyl-carrier protein (R10115, EC 2.3.1.179). Catalysed by 3-oxoacyl-[acyl-carrier-protein] synthase II: OXSM.
  Glutaryl-[acp] methyl ester <=> 3-Ketopimeloyl-[acp] methyl ester. Glutaryl-[acp] methyl ester + Malonyl-[acyl-carrier protein] <=> 3-Ketopimeloyl-[acp] methyl ester + CO2 + Acyl-carrier protein (R10119, EC 2.3.1.179). Catalysed by 3-oxoacyl-[acyl-carrier-protein] synthase II: OXSM.
  Dodecanoyl-[acyl-carrier protein] <=> Dodecanoic acid. Dodecanoyl-[acyl-carrier protein] + H2O <=> Acyl-carrier protein + Dodecanoic acid (R04014, EC 3.1.2.21). Catalysed by medium-chain acyl-[acyl-carrier-protein] hydrolase: OLAH (118699008).
  Uridine <=> alpha-D-Ribose 1-phosphate. Uridine + Orthophosphate <=> Uracil + alpha-D-Ribose 1-phosphate (R01876, EC 2.4.2.3). Catalysed by uridine phosphorylase: UPP2 (118689036), UPP1 (118701613).

This pathway is Metabolic pathways - Molothrus ater (brown-headed cowbird).
KEGG pathway mate01100
